Oxidative Phosphorylation (SMP0422692)

Organism: Prevotella bivia DSM 20514
Category: Metabolite Pathway / Metabolic
Propagated by homology from SMP0000936

Summary
The process of oxidative phosphorylation involves multiple interactions of ubiquinone with succinic acid, resulting in a fumaric acid and ubiquinol. Ubiquinone interacts with succinic acid through a succinate:quinone oxidoreductase resulting in a fumaric acid an ubiquinol. This enzyme has various cofactors, ferroheme b, 2FE-2S, FAD, and 3Fe-4S iron-sulfur cluster. Then 2 ubiquinol interact with oxygen and 4 hydrogen ion through a cytochrome bd-I terminal oxidase resulting in a 4 hydrogen ion transferred into the periplasmic space, 2 water returned into the cytoplasm and 2 ubiquinone, which stay in the inner membrane. The ubiquinone interacts with succinic acid through a succinate:quinone oxidoreductase resulting in a fumaric acid an ubiquinol. Then 2 ubiquinol interacts with oxygen and 4 hydrogen ion through a cytochrome bd-II terminal oxidase resulting in a 4 hydrogen ion transferred into the periplasmic space, 2 water returned into the cytoplasm and 2 ubiquinone, which stay in the inner membrane. The ubiquinone interacts with succinic acid through a succinate:quinone oxidoreductase resulting in a fumaric acid an ubiquinol. The 2 ubiquinol interact with oxygen and 8 hydrogen ion through a cytochrome bo terminal oxidase resulting in a 8 hydrogen ion transferred into the periplasmic space, 2 water returned into the cytoplasm and 2 ubiquinone, which stays in the inner membrane. The ubiquinone then interacts with 5 hydrogen ion through a NADH dependent ubiquinone oxidoreductase I resulting in NAD, hydrogen ion released into the periplasmic space and an ubiquinol. The ubiquinol is then processed reacting with oxygen, and 4 hydrogen through a ion cytochrome bd-I terminal oxidase resulting in 4 hydrogen ions released into the periplasmic space, 2 water molecules into the cytoplasm and 2 ubiquinones. The ubiquinone then interacts with 5 hydrogen ion through a NADH dependent ubiquinone oxidoreductase I resulting in NAD, hydrogen ion released into the periplasmic space and an ubiquinol. The 2 ubiquinol interact with oxygen and 8 hydrogen ion through a cytochrome bo terminal oxidase resulting in a 8 hydrogen ion transferred into the periplasmic space, 2 water returned into the cytoplasm and 2 ubiquinone, which stays in the inner membrane.